One subsystem of Porphyromonas_gingivalis_strain_A7436_SEED_model (emmamglass/reconstructor), a genome-scale metabolic model of Porphyromonas gingivalis: 5 reactions and 1 gene.
The model file names no subsystems; reactions are grouped by the subsystem or pathway that their identifiers have in BiGG, VMH, KEGG or MetaCyc, so a group may be only a fragment of its pathway.

- H2O + NAD + 3-Methylsalicylaldehyde ⇌ NADH + 2 H+ + 3-Methylsalicylate in the cytosol_0. rxn04723 (EC 1.2.1.-), encoded by fig|837.83.peg.1489.
- H2O + NAD + 2-Naphthaldehyde ⇌ NADH + 2 H+ + 2-Naphthoic acid in the cytosol_0. rxn04737 (EC 1.2.1.-), encoded by fig|837.83.peg.1489.
- H2O + NAD + 1-Naphthaldehyde ⇌ NADH + 2 H+ + 1-Naphthoic acid in the cytosol_0. rxn04727 (EC 1.2.1.-), encoded by fig|837.83.peg.1489.
- H2O + NAD + Salicylaldehyde ⇌ NADH + 2 H+ + SALC in the cytosol_0. salicylaldehyde:NAD+ oxidoreductase (EC 1.2.1.-, 1.2.1.65), encoded by fig|837.83.peg.1489.
- H2O + NAD + 4-Hydroxymethylsalicylaldehyde ⇌ NADH + 2 H+ + 4-Hydroxymethylsalicylate in the cytosol_0. rxn04744 (EC 1.2.1.-), encoded by fig|837.83.peg.1489.

Subsystem: Naphthalene degradation